One subsystem of AGORA2 Salmonella enterica subsp enterica serovar Enteritidis str 629164 26, a genome-scale metabolic model of Salmonella enterica subsp enterica serovar Enteritidis str 629164 26, version 2.01: 30 reactions and 24 genes.

1. 3-deoxy-D-manno-octulosonic-acid 8-phosphate synthease, reversible, EC 2.5.1.55
   D-Arabinose 5-phosphate + Water + Phosphoenolpyruvate <-> 3-Deoxy-D-manno-octulosonate 8-phosphate + hydrogenphosphate  (cytosol)
   Genes: SEEE6426_RS34385
   MetaNetX MNXR3176

2. 3-deoxy-manno-octulosonate-8-phosphatase, EC 3.1.3.45
   Water + 3-Deoxy-D-manno-octulosonate 8-phosphate -> 3-Deoxy-D-manno-2-octulosonate + hydrogenphosphate  (cytosol)
   Genes: SEEE6426_RS44675
   MetaNetX MNXR3175

3. 3-deoxy-manno-octulosonate cytidylyltransferase, EC 2.7.7.38
   CTP + 3-Deoxy-D-manno-2-octulosonate -> CMP-3-deoxy-D-manno-octulosonate + Diphosphate  (cytosol)
   Genes: SEEE6426_RS36190
   MetaNetX MNXR69298

4. 3-deoxy-D-manno-octulosonic acid transferase, EC 2.4.99.13
   CMP-3-deoxy-D-manno-octulosonate + KDO-lipid IV(A) <-> CMP + proton + KDO(2)-lipid IV(A)  (cytosol)
   MetaNetX MNXR3620

5. Endotoxin Synthesis (lauroyl transferase), EC 2.3.1.-
   Dodecanoyl-ACP (n-C12:0ACP) + KDO(2)-lipid IV(A) -> acyl carrier protein + KDO(2)-lipid IV(A) with laurate  (cytosol)
   Genes: SEEE6426_RS35070 or SEEE6426_RS27435 or SEEE6426_RS24115
   MetaNetX MNXR37169

6. Endotoxin Synthesis (myristoyl transferase), EC 2.3.1.-
   KDO(2)-lipid IV(A) with laurate + Myristoyl-ACP (n-C14:0ACP) -> acyl carrier protein + KDO(2)-lipid (A)  (cytosol)
   MetaNetX MNXR26675

7. heptosyltransferase I (LPS core synthesis), EC 2.4.1.-
   ADP-L-glycero-D-manno-heptose + KDO(2)-lipid (A) -> ADP + proton + heptosyl-kdo2-lipidA  (cytosol)
   Genes: SEEE6426_RS41740
   MetaNetX MNXR2941

8. heptosyltransferase II (LPS core synthesis), EC 2.4.1.-
   ADP-L-glycero-D-manno-heptose + heptosyl-kdo2-lipidA -> ADP + proton + heptosyl-heptosyl-kdo2-lipidA  (cytosol)
   Genes: SEEE6426_RS41735
   MetaNetX MNXR2942

9. LPS heptose kinase I (LPS core synthesis), EC 2.7.1.166
   ATP + heptosyl-heptosyl-kdo2-lipidA -> ADP + proton + phospho-heptosyl-heptosyl-kdo2-lipidA  (cytosol)
   Genes: SEEE6426_RS41785
   MetaNetX MNXR69227

10. heptosyltransferase III (LPS core synthesis), EC 2.4.1.-
   ADP-L-glycero-D-manno-heptose + phospho-heptosyl-heptosyl-kdo2-lipidA -> ADP + proton + heptosyl-phospho-heptosyl-heptosyl-kdo2-lipidA  (cytosol)
   Genes: SEEE6426_RS41795
   MetaNetX MNXR83108

11. LPS heptose kinase II (LPS core synthesis), EC 2.7.1.167
   ATP + heptosyl-phospho-heptosyl-heptosyl-kdo2-lipidA -> ADP + proton + phospho-heptosyl-phospho-heptosyl-heptosyl-kdo2-lipidA  (cytosol)
   Genes: SEEE6426_RS41760
   MetaNetX MNXR69228

12. 3-deoxy-D-manno-octulosonic acid transferase III (LPS core biosynthesis), EC 2.4.99.12
   CMP-3-deoxy-D-manno-octulosonate + phospho-heptosyl-phospho-heptosyl-heptosyl-kdo2-lipidA -> CMP + proton + kdo-phospho-heptosyl-phospho-heptosyl-heptosyl-kdo2-lipidA  (cytosol)
   Genes: SEEE6426_RS41755
   MetaNetX MNXR69478

13. rhamnosyltransferase I (LPS core biosynthesis), EC 2.4.1.-
   dTDP-L-rhamnose + kdo-phospho-heptosyl-phospho-heptosyl-heptosyl-kdo2-lipidA -> dTDP + proton + inner core oligosaccharide lipid A (E coli)  (cytosol)
   MetaNetX MNXR94267

14. glucosyltransferase I (LPS core synthesis), EC 2.4.1.-
   inner core oligosaccharide lipid A (E coli) + UDPglucose -> glucosyl-inner core oligosaccharide lipid A + proton + UDP  (cytosol)
   Genes: SEEE6426_RS41790
   MetaNetX MNXR94192

15. galactosyltransferase I (LPS core synthesis), EC 2.4.1.-
   glucosyl-inner core oligosaccharide lipid A + UDPglucose -> galactosyl-glucosyl-inner core oligosaccharide lipid A + proton + UDP  (cytosol)
   Genes: SEEE6426_RS41775
   MetaNetX MNXR69104

16. glucosyltransferase II (LPS core synthesis), EC 2.4.1.-
   galactosyl-glucosyl-inner core oligosaccharide lipid A + UDPglucose -> glucosyl-galactosyl-glucosyl-inner core oligosaccharide lipid A + proton + UDP  (cytosol)
   Genes: SEEE6426_RS47385
   MetaNetX MNXR69158

17. glucosyltransferase III (LPS core synthesis), EC 2.4.1.-
   glucosyl-galactosyl-glucosyl-inner core oligosaccharide lipid A + UDPglucose -> glucosyl-glucosyl-galactosyl-glucosyl-inner core oligosaccharide lipid A + proton + UDP  (cytosol)
   MetaNetX MNXR69159

18. heptosyltransferase IV (LPS core synthesis), EC 2.4.1.56
   ADP-L-glycero-D-manno-heptose + glucosyl-glucosyl-galactosyl-glucosyl-inner core oligosaccharide lipid A -> ADP + core oligosaccharide lipid A + proton  (cytosol)
   Genes: SEEE6426_RS41750
   MetaNetX MNXR83109

19. 3-deoxy-D-manno-octulosonic acid transferase, EC 2.4.99.12
   CMP-3-deoxy-D-manno-octulosonate + 2,3,23-Tetrakis(beta-hydroxymyristoyl)-D-glucosaminyl-1,6-beta-D-glucosamine 1,4-bisphosphate -> CMP + proton + KDO-lipid IV(A)  (cytosol)
   MetaNetX MNXR3619

20. sedoheptulose 7-phosphate isomerase (reversible), EC 5.3.1.-
   Sedoheptulose 7-phosphate <-> D-Glycero-D-manno-heptose 7-phosphate  (cytosol)
   MetaNetX MNXR19002

21. D-glycero-D-manno-heptose 7-phosphate kinase, EC 2.7.1.167, 2.7.7.70
   ATP + D-Glycero-D-manno-heptose 7-phosphate -> ADP + D-Glycero-D-manno-heptose 1,7-bisphosphate + proton  (cytosol)
   MetaNetX MNXR58824

22. D-glycero-D-manno-heptose 1,7-bisphosphate phosphatase, EC 3.1.3.82, 3.1.3.83
   D-Glycero-D-manno-heptose 1,7-bisphosphate + Water -> D-Glycero-D-manno-heptose 1-phosphate + hydrogenphosphate  (cytosol)
   Genes: SEEE6426_RS31765
   MetaNetX MNXR2786

23. D-glycero-D-manno-hepose 1-phosphate adenyltransferase, EC 2.7.1.167, 2.7.7.70
   ATP + D-Glycero-D-manno-heptose 1-phosphate + proton -> ADP-D-glycero-D-manno-heptose + Diphosphate  (cytosol)
   MetaNetX MNXR74523

24. ADP-D-glycero-D-manno-heptose epimerase, EC 5.1.3.20
   ADP-D-glycero-D-manno-heptose -> ADP-L-glycero-D-manno-heptose  (cytosol)
   Genes: SEEE6426_RS41730
   MetaNetX MNXR74422

25. dTDP-4-dehydrorhamnose reductase, reversible, EC 1.1.1.133
   dTDP-4-dehydro-6-deoxy-L-mannose(2-) + proton + Nicotinamide adenine dinucleotide phosphate - reduced <-> dTDP-L-rhamnose + Nicotinamide adenine dinucleotide phosphate  (cytosol)
   Genes: SEEE6426_RS37485
   MetaNetX MNXR69950

26. UDP-3-O-acetylglucosamine deacetylase, EC 3.5.1.108
   Water + UDP-3-O-(3-hydroxytetradecanoyl)-N-acetylglucosamine -> Acetate + UDP-3-O-(3-hydroxytetradecanoyl)-D-glucosamine  (cytosol)
   Genes: SEEE6426_RS32355
   MetaNetX MNXR56025

27. UDP-3-O-(3-hydroxymyristoyl)glucosamine acyltransferase, EC 2.3.1.191
   (R)-3-Hydroxytetradecanoyl-[acyl-carrier protein] + UDP-3-O-(3-hydroxytetradecanoyl)-D-glucosamine -> acyl carrier protein + proton + UDP-2,3-bis(3-hydroxytetradecanoyl)glucosamine  (cytosol)
   Genes: SEEE6426_RS31875
   MetaNetX MNXR38093

28. Lipid A disaccaride synthase, EC 2.4.1.182
   2,3-Bis(3-hydroxytetradecanoyl)-beta-D-glucosaminyl 1-phosphate + UDP-2,3-bis(3-hydroxytetradecanoyl)glucosamine -> proton + Lipid A Disaccharide + UDP  (cytosol)
   Genes: SEEE6426_RS31860
   MetaNetX MNXR55674

29. Tetraacyldisaccharide 4kinase, EC 2.7.1.130
   ATP + Lipid A Disaccharide -> ADP + proton + 2,3,23-Tetrakis(beta-hydroxymyristoyl)-D-glucosaminyl-1,6-beta-D-glucosamine 1,4-bisphosphate  (cytosol)
   Genes: SEEE6426_RS36205
   MetaNetX MNXR5010

30. UDP-sugar hydrolase, EC 3.6.1.45
   Water + UDP-2,3-bis(3-hydroxytetradecanoyl)glucosamine -> 2 proton + 2,3-Bis(3-hydroxytetradecanoyl)-beta-D-glucosaminyl 1-phosphate + UMP  (cytosol)
   Genes: SEEE6426_RS40200
   MetaNetX MNXR5314

Genes: SEEE6426_RS41730, SEEE6426_RS35070, SEEE6426_RS27435, SEEE6426_RS24115, SEEE6426_RS41775, SEEE6426_RS41790, SEEE6426_RS47385, SEEE6426_RS31765, SEEE6426_RS41785, SEEE6426_RS41760, SEEE6426_RS41740, SEEE6426_RS41735, SEEE6426_RS41795, SEEE6426_RS41750, SEEE6426_RS36190, SEEE6426_RS44675, SEEE6426_RS34385, SEEE6426_RS31860, SEEE6426_RS41755, SEEE6426_RS37485, SEEE6426_RS36205, SEEE6426_RS31875, SEEE6426_RS32355, SEEE6426_RS40200

Subsystem: Lipopolysaccharide biosynthesis